One subsystem of Model_iJB785 (dwelkie/iJB785-Matlab-2016-PNAS), a genome-scale metabolic model of Synechococcus elongatus PCC 7942 = FACHB-805: 6 reactions and 8 genes.

1. Aspartate transaminase, EC 2.6.1.1
   L-Aspartate + 2-Oxoglutarate ⇌ L-Glutamate + Oxaloacetate  (cytosol)
   Genes: Synpcc7942_2545

2. Glutamine synthetase, EC 6.3.1.2
   L-Glutamate + ATP + ammonium ion → Orthophosphate + ADP + H+ + L-Glutamine  (cytosol)
   Genes: Synpcc7942_0169 or Synpcc7942_2296 or Synpcc7942_2156

3. Glutamate synthase (ferredoxin)
   2 H+ + L-Glutamine + 2 Reduced ferredoxin + 2-Oxoglutarate → 2 L-Glutamate + 2 Oxidized ferredoxin  (cytosol)
   Genes: Synpcc7942_0890

4. L-alanine dehydrogenase, EC 1.4.1.1
   L-Alanine + H2O + NAD+ ⇌ NADH + Pyruvate + H+ + ammonium ion  (cytosol)
   Genes: Synpcc7942_1760

5. Serine-pyruvate aminotransferase
   L-Alanine + Hydroxypyruvate ⇌ Pyruvate + L-Serine  (cytosol)
   Genes: Synpcc7942_2160

6. L-aspartate oxidase (oxaloacetate forming)
   Iminoaspartate + H2O + H+ → Oxaloacetate + ammonium ion  (cytosol)
   Genes: Synpcc7942_1881

Subsystem: Amino acid metabolism: Alanine, Aspartate and Glutamate metabolism